One subsystem of AGORA2 Bacillus thuringiensis str Al Hakam, a genome-scale metabolic model of Bacillus thuringiensis str Al Hakam, version 2.01: 9 reactions and 6 genes.

1. 2-Inosose dehydratase, EC 4.2.1.44
   2-Inosose -> D-2,3-Diketo 4-deoxy-epi-inositol + H2O  (cytosol)
   Genes: BALH_RS12560

2. D-2,3-Diketo 4-deoxy-epi-inositol dehydratase, EC 3.7.1
   D-2,3-Diketo 4-deoxy-epi-inositol + H2O -> 2-deoxy-5-keto-D-gluconic acid + H+  (cytosol)
   Genes: BALH_RS12555

3. 5-deoxy-glucuronate isomerase (EC 5.3.1.-), EC 5.3.1.30
   5-Deoxy glucuronic acid <-> 2-deoxy-5-keto-D-gluconic acid  (cytosol)
   Genes: BALH_RS12570

4. 2-Deoxy-5-Keto-D-gluconate kinase, EC 2.7.1.92
   ATP + 2-deoxy-5-keto-D-gluconic acid -> ADP + 6-phosphonato-5-dehydro-2-deoxy-D-gluconate(3-) + H+  (cytosol)
   Genes: BALH_RS12570 and BALH_RS12545

5. 2-Deoxy-5-keto-D-gluconate 6-phosphate aldolase, EC 4.1.2.29
   6-phosphonato-5-dehydro-2-deoxy-D-gluconate(3-) -> Dihydroxyacetone phosphate + 3-oxopropanoate  (cytosol)
   Genes: BALH_RS12565

6. D-2,3-Dikety 4-deoxy-epi-inisitol dehydratase, EC 3.7.1.22
   D-2,3-Diketo 4-deoxy-epi-inositol + H2O -> 5-Deoxy glucuronic acid + H+  (cytosol)
   Genes: BALH_RS12555

7. Myo-Inositol 1-Phosphatase, EC 3.1.3.25
   H2O + 1D-myo-inositol 1-phosphate(2-) -> myo-inositol + phosphate  (cytosol)
   Genes: BALH_RS19540

8. Myo-Inositol 3-Phosphatase, EC 3.1.3.25
   H2O + 1D-myo-inositol 3-phosphate(2-) -> myo-inositol + phosphate  (cytosol)
   Genes: BALH_RS19540

9. Myo-Inositol 4-Phosphatase, EC 3.1.3.25
   H2O + 1D-myo-inositol 4-phosphate(2-) -> myo-inositol + phosphate  (cytosol)
   Genes: BALH_RS19540

Subsystem: Inositol phosphate metabolism